De Novo Triacylglycerol Biosynthesis TG(18:0/20:3(5Z,8Z,11Z)/20:3(5Z,8Z,11Z)) (SMP0018517, PW019392)

Organism: Homo sapiens
Category: Metabolic

Description:
A triglyceride (TG, triacylglycerol, TAG, or triacylglyceride) is an ester derived from glycerol and three fatty acids. Triglycerides are the main constituents of body fat in humans and other animals, as well as vegetable fat. They are also present in the blood to enable the bidirectional transference of adipose fat and blood glucose from the liver, and are a major component of human skin oils. (Wikipedia) De novo biosynthesis of triglycerides is also known as the phosphatidic acid pathway, and it is mainly associated with the liver and adipose tissue. All membrane-localized enzymes are coloured dark green in the image. First, dihydroxyacetone phosphate (or glycerone phosphate) from glycolysis is used by the cytosolic enzyme glycerol-3-phosphate dehydrogenase [NAD(+)] to synthesize sn-glycerol 3-phosphate. Second, the mitochondrial outer membrane enzyme glycerol-3-phosphate acyltransferase esterifies an acyl-group to the sn-1 position of sn-glycerol 3-phosphate to form 1-acyl-sn-glycerol 3-phosphate (lysophosphatidic acid or LPA). The next three steps are localized to the endoplasmic reticulum membrane. The enzyme 1-acyl-sn-glycerol-3-phosphate acyltransferase converts LPA into phosphatidic acid (1,2-diacyl-sn-glycerol 3-phosphate) by esterifying an acyl-group to the sn-2 position of the glycerol backbone. Next, magnesium-dependent phosphatidate phosphatase catalyzes the conversion of phosphatidic acid into diacylglycerol. Last, the enzyme diacylglycerol O-acyltransferase synthesizes triacylglycerol from diacylglycerol and a fatty acyl-CoA.

Steps:
1. NADH + Dihydroxyacetone phosphate + Hydrogen Ion => NAD + Glycerol 3-phosphate; enzyme: Glycerol-3-phosphate dehydrogenase [NAD(+)], cytoplasmic (GPD1)
2. Stearoyl-CoA + Glycerol 3-phosphate => Coenzyme A + LPA(18:0/0:0); enzyme: Glycerol-3-phosphate acyltransferase 1, mitochondrial (GPAM)
3. LPA(18:0/0:0) + Meadoyl-CoA => Coenzyme A + PA(18:0/20:3(5Z,8Z,11Z)); enzyme: 1-acyl-sn-glycerol-3-phosphate acyltransferase alpha (AGPAT1)
4. Water + PA(18:0/20:3(5Z,8Z,11Z)) => DG(18:0/20:3(5Z,8Z,11Z)/0:0) + Phosphate; enzyme: Phosphatidate phosphatase LPIN1 (LPIN1)
5. DG(18:0/20:3(5Z,8Z,11Z)/0:0) + Meadoyl-CoA => Coenzyme A + TG(18:0/20:3(5Z,8Z,11Z)/20:3(5Z,8Z,11Z)); enzyme: Diacylglycerol O-acyltransferase 1 (DGAT1)

Linked pathways:
Glycolysis via Dihydroxyacetone phosphate

Proteins:
Glycerol-3-phosphate acyltransferase 1, mitochondrial (GPAM, Q9HCL2); Glycerol-3-phosphate dehydrogenase [NAD(+)], cytoplasmic (GPD1, P21695); 1-acyl-sn-glycerol-3-phosphate acyltransferase alpha (AGPAT1, Q99943); Diacylglycerol O-acyltransferase 1 (DGAT1, O75907); Phosphatidate phosphatase LPIN1 (LPIN1, Q14693)

Metabolites:
Coenzyme A; DG(18:0/20:3(5Z,8Z,11Z)/0:0); Dihydroxyacetone phosphate; Glycerol 3-phosphate; Hydrogen Ion; LPA(18:0/0:0); Meadoyl-CoA; NAD; NADH; PA(18:0/20:3(5Z,8Z,11Z)); Phosphate; Stearoyl-CoA; TG(18:0/20:3(5Z,8Z,11Z)/20:3(5Z,8Z,11Z)); Water

References:
PMID 18238778, PMID 21873652, PMID 16214399, PMID 8944226, PMID 24549054, PMID 7772607, PMID 14702039, PMID 17974005